One subsystem of Enterobacter-Hormaechei (paromita98/RECONSTRUCTION-OF-GENOME-SCALE-METABOLIC-MODEL), a genome-scale metabolic model of Enterobacter hormaechei: 4 reactions and 3 genes.

1. galactitol-1-phosphate:NAD+ oxidoreductase, EC 1.1.1.251
   NAD + Galactitol 1-phosphate <=> NADH + L-Tagatose 6-phosphate  (cytosol)

2. Galactitol-1-phosphate:NAD oxidoreductase, EC 1.1.1.251
   NAD + Galactitol 1-phosphate <=> H+ + NADH + D-Tagatose 6-phosphate  (cytosol)

3. ATP:D-tagatose-6-phosphate 1-phosphotransferase, EC 2.7.1.11
   ATP + D-Tagatose 6-phosphate => H+ + ADP + D-Tagatose 1,6-biphosphate  (cytosol)
   Genes: NZ_CP035385_1_4731808_4730849

4. D-tagatose 1,6-bisphosphate D-glyceraldehyde-3-phosphate-lyase (glycerone-phosphate-forming), EC 4.1.2.40
   D-Tagatose 1,6-biphosphate <=> Glycerone-phosphate + Glyceraldehyde3-phosphate  (cytosol)
   Genes: NZ_CP035385_1_4188774_4190048 and NZ_CP035385_1_4195206_4196057

Subsystem: galactitol degradation